One carbon pool by folate in Lacticaseibacillus paracasei subsp. paracasei 8700:2
Subsystem of Lactobacillus paracasei subsp. paracasei 8700:2 (Tjmoutinho/Lactobacillus), a genome-scale metabolic model of Lacticaseibacillus paracasei subsp. paracasei 8700:2. It holds 11 reactions and 7 genes.
The model file names no subsystems; reactions are grouped by the subsystem or pathway that their identifiers have in BiGG, VMH, KEGG or MetaCyc, so a group may be only a fragment of its pathway.

1. 5-methyltetrahydrofolate:NADP+ oxidoreductase, EC 1.5.1.20
   NADP + 5-Methyltetrahydrofolate <-> NADPH + H+ + 5-10-Methylenetetrahydrofolate  (cytosol)
   Genes: 537973_._8_._peg_._2551

2. 5,10-methylenetetrahydrofolate:NADP+ oxidoreductase, EC 1.5.1.5
   NADP + 5-10-Methylenetetrahydrofolate <-> NADPH + 5-10-Methenyltetrahydrofolate  (cytosol)
   Genes: 537973_._8_._peg_._673 and 537973_._8_._peg_._673

3. 5,10-Methenyltetrahydrofolate 5-hydrolase(decyclizing), EC 3.5.4.9
   H2O + 5-10-Methenyltetrahydrofolate <-> H+ + 10-Formyltetrahydrofolate  (cytosol)
   Genes: 537973_._8_._peg_._46 or (537973_._8_._peg_._673 and 537973_._8_._peg_._673)

4. Formate:tetrahydrofolate ligase (ADP-forming), EC 6.3.4.3
   ATP + Formate + Tetrahydrofolate <-> ADP + Phosphate + 10-Formyltetrahydrofolate  (cytosol)
   Genes: 537973_._8_._peg_._46

5. rxn03005, EC 2.1.2.2
   2 H+ + Tetrahydrofolate + N-Formyl-GAR <-> H2O + 5-10-Methenyltetrahydrofolate + GAR  (cytosol)
   Genes: 537973_._8_._peg_._779

6. S-Aminomethyldihydrolipoylprotein:(6S)-tetrahydrofolate aminomethyltransferase (ammonia-forming), EC 2.1.2.10
   H2O + 5-10-Methenyltetrahydrofolate <-> H+ + 5-Formyltetrahydrofolate  (cytosol)
   Genes: 537973_._8_._peg_._779

7. 5-Formyltetrahydrofolate:L-glutamate N-formiminotransferase, EC 2.1.2.5
   L-Glutamate + 5-Formyltetrahydrofolate <-> H+ + Tetrahydrofolate + N-Formyl-L-glutamate  (cytosol)
   Genes: 537973_._8_._peg_._659

8. 5,6,7,8-Tetrahydrofolate:NADP+ oxidoreductase, EC 1.5.1.3
   NADP + Tetrahydrofolate <-> NADPH + H+ + Dihydrofolate  (cytosol)
   Genes: 537973_._8_._peg_._125

9. Dihydrofolate:NADP+ oxidoreductase, EC 1.5.1.3
   NADP + Dihydrofolate <-> NADPH + H+ + Folate  (cytosol)
   Genes: 537973_._8_._peg_._125

10. 5-Formyltetrahydrofolate cyclo-ligase (ADP-forming), EC 6.3.3.2
   ATP + 5-Formyltetrahydrofolate -> ADP + Phosphate + 5-10-Methenyltetrahydrofolate  (cytosol)
   Genes: 537973_._8_._peg_._2668

11. 5-methyltetrahydrofolate:NAD+ oxidoreductase, EC 1.5.1.20
   NAD + 5-Methyltetrahydrofolate <-> NADH + H+ + 5-10-Methylenetetrahydrofolate  (cytosol)
   Genes: 537973_._8_._peg_._2551